ARGININE AND PROLINE METABOLISM in an organism or community that the file does not name
Subsystem of AUG15_reduced_model_CF_WT_P4_Bio141 (LewisLabUCSD/iCHO3K), a genome-scale metabolic model of an organism or community that the file does not name. It holds 28 reactions and 26 genes.

- proton + s-adenosyl-l-methionine → s-adenosylmethioninamine + co2 in the cytosol. adenosylmethionine decarboxylase (EC 4.1.1.50), encoded by Amd1 or LOC100769515.
- proton + ornithine → co2 + putrescine in the extracellular space. L-Ornithine Carboxy-Lyase (Putrescine-Forming), encoded by Odc1.
- phosphate + 5-methylthioadenosine → 5-methylthio-5-deoxy-d-ribose 1-phosphate + adenine in the cytosol. 5'-methylthioadenosine phosphorylase (EC 2.4.2.28), encoded by Mtap.
- 5-methylthio-5-deoxy-d-ribose 1-phosphate ⇌ 5-methylthio-5-deoxy-d-ribulose 1-phosphate in the cytosol. 5-methylthioribose-1-phosphate isomerase (EC 5.3.1.23), encoded by Mri1.
- 5-methylthio-5-deoxy-d-ribulose 1-phosphate → h2o + 2,3-diketo-5-methylthio-1-phosphopentane in the cytosol. 5-Methylthio-5-deoxy-D-ribulose 1-phosphate dehydratase (EC 4.2.1.109), encoded by Apip.
- h2o + 2,3-diketo-5-methylthio-1-phosphopentane → proton + 1,2-dihydroxy-5-(methylthio)pent-1-en-3-one + phosphate in the cytosol. Enolase-phosphatase E1 (EC 3.1.3.77), encoded by Enoph1.
- o2 + 1,2-dihydroxy-5-(methylthio)pent-1-en-3-one → proton + 2-keto-4-methylthiobutyrate + formate in the cytosol. 1;2-dihydroxy-3-keto-5-methylthiopentene dioxygenase (EC 1.13.11.54), encoded by Adi1 or LOC100754671.
- 2 proton + l-glutamine + 2-keto-4-methylthiobutyrate → l-glutamate(1-) + l-methionine in the cytosol. 2-keto-4-methylthiobutyrate transamination, no gene assigned.
- 2 o2 + nicotinamide adenine dinucleotide phosphate - reduced + 2 n-(omega)-hydroxyarginine → 2 l-citrulline + proton + 2 h2o + nicotinamide adenine dinucleotide phosphate + 2 nitric oxide in the cytosol. Nitric Oxide Synthase (NO forming) (EC 1.14.13.39), encoded by Nos1 or Nos2 or Nos3.
- h2o + o2 + spermine c10h30n4 → hydrogen peroxide + spermidine + beta-aminopropion aldehyde in the cytosol. Spermine oxidase, encoded by Smox.
- acetyl-coa + spermidine → proton + coenzyme a + n1-acetylspermidine in the cytosol. Spermidine acetyltransferase, encoded by Sat2 or Sat1.
- 4 hydroxy 2 oxoglutarate c5h4o6 ⇌ glyoxylate + pyruvate in the mitochondrion. 2-dehydro-3-deoxy-phosphogluconate aldolase, mitochondrial (EC 4.1.3.16, 4.1.3.42), encoded by Hoga1.
- oxaloacetate + l erythro 4 hydroxyglutamate c5h8no5 → l-aspartate(1-) + 4 hydroxy 2 oxoglutarate c5h4o6 in the mitochondrion. L-erythro-4-Hydroxyglutamate:2-oxoglutarate aminotransferase 2, mitochondrial, encoded by Got2.
- 2-oxoglutarate + l erythro 4 hydroxyglutamate c5h8no5 → l-glutamate(1-) + 4 hydroxy 2 oxoglutarate c5h4o6 in the mitochondrion. L-erythro-4-Hydroxyglutamate:2-oxoglutarate aminotransferase, mitochondrial (EC 2.6.1.23), encoded by Got2.
- o2 + 2-oxoglutarate + l-proline → co2 + trans 4 hydroxy l proline c5h9no3 + succinate in the cytosol. L-Proline, 2-Oxoglutarate:Oxygen Oxidoreductase (4-Hydroxylating), encoded by P4ha2 or P4ha1 or P4ha3.
- nicotinamide adenine dinucleotide + trans 4 hydroxy l proline c5h9no3 ⇌ 2 proton + nicotinamide adenine dinucleotide - reduced + l 1 pyrroline 3 hydroxy 5 carboxylate c5h6no3 in the cytosol. trans-4-Hydroxy-L-proline:NAD+ 5-oxidoreductase Arginine and proline metabolism EC:1.5.1.2, encoded by Pycr2 or Pycr1.
- nicotinamide adenine dinucleotide phosphate + trans 4 hydroxy l proline c5h9no3 ⇌ 2 proton + l 1 pyrroline 3 hydroxy 5 carboxylate c5h6no3 + nicotinamide adenine dinucleotide phosphate - reduced in the cytosol. trans-4-Hydroxy-L-proline:NADP+ 5-oxidoreductase Arginine and proline metabolism EC:1.5.1.2, encoded by Pycr2 or Pycr1.
- 2-oxoglutarate + o2 + l-proline → co2 + trans 4 hydroxy l proline c5h9no3 + succinate in the mitochondrion. L-Proline, 2-Oxoglutarate:Oxygen Oxidoreductase (4-Hydroxylating), encoded by P4ha2 or P4ha1 or P4ha3.
- nicotinamide adenine dinucleotide + trans 4 hydroxy l proline c5h9no3 ⇌ 2 proton + nicotinamide adenine dinucleotide - reduced + l 1 pyrroline 3 hydroxy 5 carboxylate c5h6no3 in the mitochondrion. trans-4-Hydroxy-L-proline:NAD+ 5-oxidoreductase Arginine and proline metabolism EC:1.5.1.2 (EC 1.5.1.12), encoded by Pycr1 or Pycr2.
- trans 4 hydroxy l proline c5h9no3 + nicotinamide adenine dinucleotide phosphate ⇌ 2 proton + l 1 pyrroline 3 hydroxy 5 carboxylate c5h6no3 + nicotinamide adenine dinucleotide phosphate - reduced in the mitochondrion. trans-4-Hydroxy-L-proline:NAD+ 5-oxidoreductase Arginine and proline metabolism EC:1.5.1.2 (EC 1.5.1.12), encoded by Pycr1 or Pycr2.
- 2 h2o + l 1 pyrroline 3 hydroxy 5 carboxylate c5h6no3 + nicotinamide adenine dinucleotide phosphate ⇌ proton + l erythro 4 hydroxyglutamate c5h8no5 + nicotinamide adenine dinucleotide phosphate - reduced in the mitochondrion. L-1-Pyrroline-3-hydroxy-5-carboxylate:NADP+ oxidoreductase Arginine and proline metabolism EC:1.5.1.12 (EC 1.2.1.88), encoded by Aldh4a1.
- 2 proton + 1-pyrroline-5-carboxylate + nicotinamide adenine dinucleotide phosphate - reduced → nicotinamide adenine dinucleotide phosphate + l-proline in the cytosol. pyrroline-5-carboxylate reductase (EC 1.5.1.2), encoded by Pycr2 or Pycr3.
- l-proline + ubiquinone-10 → proton + 1-pyrroline-5-carboxylate + ubiquinol-10 in the cytosol. L-ProlineNAD+ 5-oxidoreductase (EC 1.5.1.2, 1.5.99.8), encoded by Prodh2.
- l-proline + flavin adenine dinucleotide oxidized → proton + 1-pyrroline-5-carboxylate + flavin adenine dinucleotide reduced in the cytosol. Proline dehydrogenase (EC 1.5.-.-, 1.5.99.8), encoded by Prodh2.
- 2 proton + nicotinamide adenine dinucleotide phosphate - reduced + 1-pyrroline-5-carboxylate → l-proline + nicotinamide adenine dinucleotide phosphate in the mitochondrion. pyrroline-5-carboxylate reductase (m) (EC 1.5.1.2), encoded by Pycr1 or Pycr2.
- l-proline + ubiquinone-10 → proton + 1-pyrroline-5-carboxylate + ubiquinol-10 in the mitochondrion. proline oxidase (NAD), mitochondrial (EC 1.5.1.2, 1.5.99.8), encoded by Prodh or Prodh2.
- 2 proton + nicotinamide adenine dinucleotide - reduced + 1-pyrroline-5-carboxylate → nicotinamide adenine dinucleotide + l-proline in the mitochondrion. pyrroline-5-carboxylate reductase (m) (EC 1.5.1.2, 1.5.99.8), encoded by Pycr1 or Pycr2.
- l-proline + flavin adenine dinucleotide oxidized → proton + 1-pyrroline-5-carboxylate + flavin adenine dinucleotide reduced in the mitochondrion. Proline dehydrogenase (m) (EC 1.5.-.-, 1.5.99.8), encoded by Prodh or Prodh2.

Genes: Amd1, LOC100769515, Adi1, LOC100754671, Hoga1, Got2, Enoph1, Odc1, P4ha2, P4ha1, P4ha3, Pycr1, Pycr2, Apip, Mtap, Mri1, Nos1, Nos2, Nos3, Pycr3, Prodh2, Prodh, Aldh4a1, Sat2, Sat1, Smox